A KEGG organism pathway
Organism: Francisella tularensis subsp. tularensis FSC198 (Prokaryotes > Bacteria > other Gammaproteobacteria > Francisella)
Derived from the reference map by orthology, which does not show that the pathway is active here.

Reactions
- 3-Oxoadipyl-CoA => Succinyl-CoA + Acetyl-CoA. Succinyl-CoA + Acetyl-CoA <=> CoA + 3-Oxoadipyl-CoA (R00829, EC 2.3.1.16). Catalysed by acetyl-CoA acyltransferase: fadA (FTF1531).
- 3-Hydroxypimeloyl-CoA => 3-Oxopimeloyl-CoA. 3-Hydroxypimeloyl-CoA + NAD+ <=> 3-Oxopimeloyl-CoA + NADH + H+ (R05305, EC 1.1.1.35). Catalysed by 3-hydroxyacyl-CoA dehydrogenase: fadB_acbP (FTF1530).
- 3-Oxopimeloyl-CoA => Glutaryl-CoA. 3-Oxopimeloyl-CoA + CoA <=> Glutaryl-CoA + Acetyl-CoA (R05586, EC 2.3.1.16). Catalysed by acetyl-CoA acyltransferase: fadA.
- Acetoacetyl-CoA => Acetyl-CoA. 2 Acetyl-CoA <=> CoA + Acetoacetyl-CoA (R00238, EC 2.3.1.16). Catalysed by acetyl-CoA acyltransferase: fadA.

Name of this pathway: Benzoate degradation - Francisella tularensis subsp. tularensis FSC198
KEGG pathway ftf00362
Class: Metabolism > Xenobiotics biodegradation and metabolism
